Nucleotide interconversion in Mycobacterium abscessus 3A 0810 R
Subsystem of AGORA2 Mycobacterium abscessus 3A 0810 R, a genome-scale metabolic model of Mycobacterium abscessus 3A 0810 R, version 2.01. It holds 51 reactions and 35 genes.
Reactions are grouped by the subsystem they have in other AGORA2 strains.

- AMP + ATP <-> 2 ADP in the cytoplasm. Adenylate Kinase (EC 2.7.4.3), encoded by 1001717.3.3960_17.peg.
- AMP + triphosphate(5-) <-> ADP + Diphosphate in the cytoplasm. adenylate kinase (Inorganic triphosphate) (EC 2.7.4.3), encoded by HJ95_RS06585.
- AMP + GTP <-> ADP + GDP in the cytoplasm. Adentylate Kinase (GTP) (EC 2.7.4.10, 2.7.4.4), encoded by 1001717.3.3960_17.peg.
- ATP -> 3,5-cyclic AMP(1-) + Diphosphate in the cytoplasm. Adenylate Cyclase (EC 4.6.1.1), encoded by HJ95_RS18490 or HJ95_RS01405 or HJ95_RS02585 or HJ95_RS23540 or HJ95_RS18490 or HJ95_RS01405 or HJ95_RS02585 or HJ95_RS23540.
- Adenosine + ATP -> ADP + AMP + H+ in the cytoplasm. Adenosine Kinase (EC 2.7.1.20, 2.7.1.74), encoded by HJ95_RS15950.
- ADPribose + H2O -> AMP + 2 H+ + alpha-D-Ribose 5-phosphate in the cytoplasm. ADPribose Diphosphatase (EC 3.6.1.13), encoded by HJ95_RS14010.
- L-aspartate + GTP + IMP -> N6-(1,2-Dicarboxyethyl)-AMP + GDP + 2 H+ + phosphate in the cytoplasm. Adenylosuccinate Synthase (EC 6.3.4.4), encoded by 1001717.3.4515.peg.
- H2O + adenosine 3,5-bismonophosphate(4-) -> AMP + phosphate in the cytoplasm. 3, 5-Bisphosphate Nucleotidase (EC 3.1.3.7, 3.1.3.97), no gene assigned.
- ATP + CMP <-> ADP + CDP in the cytoplasm. Cytidylate Kinase (CMP) (EC 2.7.4.14, 2.7.4.25), encoded by HJ95_RS13980.
- AMP + CTP <-> ADP + CDP in the cytoplasm. adenylate kinase (CTP), encoded by 1001717.3.3960_17.peg.
- ATP + CDP <-> ADP + CTP in the cytoplasm. Nucleoside-Diphosphate Kinase (ATP:CDP) (EC 2.7.4.6), encoded by HJ95_RS17385.
- CDP + Reduced thioredoxin -> dCDP + H2O + Oxidized thioredoxin in the cytoplasm. Ribonucleoside-Diphosphate Reductase (CDP) (EC 1.17.4.1), encoded by HJ95_RS08405 and HJ95_RS08410 and HJ95_RS08455.
- AMP + dCTP <-> ADP + dCDP in the cytoplasm. adenylate kinase (dCTP), encoded by 1001717.3.3960_17.peg.
- ATP + dCMP <-> ADP + dCDP in the cytoplasm. Cytidylate Kinase (dCMP) (EC 2.7.4.13, 2.7.4.14, 2.7.4.25), encoded by HJ95_RS13980.
- ATP + dCDP <-> ADP + dCTP in the cytoplasm. Nucleoside-Diphosphate Kinase (ATP:dCDP) (EC 2.7.4.6), encoded by HJ95_RS17385.
- 2-deoxyadenosine + H2O + H+ -> Deoxyinosine + Ammonium in the cytoplasm. Deoxyadenosine Deaminase (EC 3.5.4.4), encoded by HJ95_RS07140.
- ATP + dGMP <-> ADP + dGDP in the cytoplasm. Deoxyguanylate Kinase (dGMP:ATP) (EC 2.7.4.12, 2.7.4.13, 2.7.4.8), encoded by HJ95_RS11605.
- AMP + dGTP <-> ADP + dGDP in the cytoplasm. adenylate kinase (dGTP), encoded by 1001717.3.3960_17.peg.
- ATP + dGDP <-> ADP + dGTP in the cytoplasm. Nucleoside-Diphosphate Kinase (ATP:dGDP) (EC 2.7.4.6), encoded by HJ95_RS17385.
- Deoxyuridine + phosphate <-> 2-Deoxy-D-ribose 1-phosphate + uracil in the cytoplasm. Deoxyuridine Phosphorylase (EC 2.4.2.1, 2.4.2.2, 2.4.2.3, 2.4.2.4), encoded by HJ95_RS07190.
- Guanosine + H2O -> Guanine + D-ribose in the cytoplasm. Guanosine ribohydrolase (EC 3.2.2.1), encoded by HJ95_RS06935.
- H2O + IMP + NAD+ -> H+ + NADH + Xanthosine 5-phosphate in the cytoplasm. IMP Dehydrogenase (EC 1.1.1.205), encoded by 1001717.3.3892_19.peg.
- ATP + L-glutamine + H2O + Xanthosine 5-phosphate -> AMP + L-glutamate + GMP + 2 H+ + Diphosphate in the cytoplasm. GMP Synthase (EC 6.3.5.2), encoded by 1001717.3.2452_17.peg or 1001717.3.3894_17.peg or 1001717.3.3895_17.peg.
- ATP + GMP <-> ADP + GDP in the cytoplasm. Guanylate Kinase (GMP:ATP) (EC 2.7.4.8), encoded by HJ95_RS11605.
- dATP + GMP <-> dADP + GDP in the cytoplasm. guanylate kinase (GMPdATP) (EC 2.7.4.8), encoded by HJ95_RS11605.
- AMP + dATP <-> ADP + dADP in the cytoplasm. adenylate kinase (dATP), encoded by 1001717.3.3960_17.peg.
- ATP + dADP <-> ADP + dATP in the cytoplasm. Nucleoside-Diphosphate Kinase (ATP:dADP) (EC 2.7.4.6), encoded by HJ95_RS17385.
- ATP + dAMP(2-) <-> ADP + dADP in the cytoplasm. ATP:AMP Phosphotransferase Ec:2.7.4.11, encoded by HJ95_RS06585.
- H2O + Inosine -> Hypoxanthine + D-ribose in the cytoplasm. Inosine hydrolase (EC 3.2.2.8), encoded by HJ95_RS06935.
- H2O + Hypoxanthine + NAD+ -> H+ + NADH + Xanthine in the cytoplasm. hypoxanthine dehydrogenase (EC 1.17.1.4), encoded by HJ95_RS11080 or HJ95_RS11075 or HJ95_RS11080.
- phosphate + xanthosine <-> alpha-D-Ribose 1-phosphate + Xanthine in the cytoplasm. Purine-Nucleoside Phosphorylase (Xanthosine) (EC 2.4.2.-, 2.4.2.1), encoded by HJ95_RS07190.
- Adenosine + phosphate <-> Adenine + alpha-D-Ribose 1-phosphate in the cytoplasm. Purine-Nucleoside Phosphorylase (Adenosine) (EC 2.4.2.1), encoded by HJ95_RS07190.
- ATP + GDP <-> ADP + GTP in the cytoplasm. Nucleoside-Diphosphate Kinase (ATP:GDP) (EC 2.7.4.6), encoded by HJ95_RS17385.
- ATP + UDP <-> ADP + UTP in the cytoplasm. Nucleoside-Diphosphate Kinase (ATP:UDP) (EC 2.7.4.6), encoded by 1001717.3.1694_16.peg.
- ATP + Ammonium + UTP -> ADP + CTP + 2 H+ + phosphate in the cytoplasm. CTP Synthase (NH3) (EC 6.3.4.2), encoded by HJ95_RS14015.
- AMP + UTP <-> ADP + UDP in the cytoplasm. Uridine triphosphate:AMP phosphotransferase (EC 2.7.4.10), encoded by 1001717.3.3960_17.peg.
- ADP + Reduced thioredoxin -> dADP + H2O + Oxidized thioredoxin in the cytoplasm. Ribonucleoside-Diphosphate Reductase (ADP) (EC 1.17.4.1), encoded by HJ95_RS08455 and HJ95_RS08410 and HJ95_RS08405.
- GDP + Reduced thioredoxin -> dGDP + H2O + Oxidized thioredoxin in the cytoplasm. Ribonucleoside-Diphosphate Reductase (GDP) (EC 1.17.4.1), encoded by HJ95_RS08455 and HJ95_RS08405 and HJ95_RS08410.
- Reduced thioredoxin + UDP -> dUDP + H2O + Oxidized thioredoxin in the cytoplasm. Ribonucleoside-Diphosphate Reductase (UDP) (EC 1.17.4.1), encoded by HJ95_RS08410 and HJ95_RS08405 and HJ95_RS08455.
- AMP + dUTP <-> ADP + dUDP in the cytoplasm. adenylate kinase (dUTP), encoded by 1001717.3.3960_17.peg.
- ATP + dUDP <-> ADP + dUTP in the cytoplasm. Nucleoside-Diphosphate Kinase (ATP:dUDP) (EC 2.7.4.6), encoded by HJ95_RS17385.
- ATP + H+ + sulfate -> 5-adenylyl sulfate(2-) + Diphosphate in the cytoplasm. Sulfate Adenylyltransferase (EC 2.7.7.4), encoded by 1001717.3.1610_9.peg or 1001717.3.1611_10.peg or 1001717.3.1750_9.peg or 1001717.3.1751_10.peg or 1001717.3.4445_10.peg or 1001717.3.4446_9.peg.
- 5-adenylyl sulfate(2-) + ATP -> ADP + H+ + Phosphoadenosine phosphosulfate in the cytoplasm. Adenylyl-Sulfate Kinase (EC 2.7.1.25), encoded by 1001717.3.1610_9.peg or 1001717.3.4446_9.peg.
- dUMP + 5,10-Methylenetetrahydrofolate -> 7,8-Dihydrofolate + dTMP in the cytoplasm. Thymidylate Synthase (EC 2.1.1.45), encoded by 1001717.3.3247_20.peg.
- ATP + dTMP -> ADP + dTDP in the cytoplasm. DTMP Kinase (EC 2.7.4.12, 2.7.4.13, 2.7.4.9), encoded by HJ95_RS07515.
- AMP + dTTP <-> ADP + dTDP in the cytoplasm. adenylate kinase (dTTP), encoded by 1001717.3.3960_17.peg.
- ATP + dTDP <-> ADP + dTTP in the cytoplasm. Nucleoside-Diphosphate Kinase (ATP:dTDP) (EC 2.7.4.6), encoded by HJ95_RS17385.
- ATP + UMP -> ADP + UDP in the cytoplasm. uridylate kinase (UMP) (EC 2.7.4.22), encoded by 1001717.3.3350_15.peg.
- H2O + xanthosine -> D-ribose + Xanthine in the cytoplasm. Xanthosine hydrolase (EC 3.2.2.8), encoded by HJ95_RS06935.
- Cytidine + ITP(3-) -> CMP + H+ + IDP(3-) in the cytoplasm. ITPcytidine 5-phosphotransferase (EC 2.7.4.14), encoded by HJ95_RS13980.
- ATP + IDP(3-) <-> ADP + ITP(3-) in the cytoplasm. Nucleoside-Diphosphate Kinase (ATP:IDP) (EC 2.7.4.6), encoded by HJ95_RS17385.

Genes: 1001717.3.3960_17.peg, HJ95_RS06585, HJ95_RS18490, HJ95_RS01405, HJ95_RS02585, HJ95_RS23540, HJ95_RS15950, HJ95_RS14010, 1001717.3.1610_9.peg, 1001717.3.4446_9.peg, 1001717.3.4515.peg, HJ95_RS14015, HJ95_RS13980, HJ95_RS07140, HJ95_RS11605, HJ95_RS07515, HJ95_RS07190, 1001717.3.2452_17.peg, 1001717.3.3894_17.peg, 1001717.3.3895_17.peg, HJ95_RS06935, HJ95_RS11080, HJ95_RS11075, 1001717.3.3892_19.peg, HJ95_RS17385, 1001717.3.1694_16.peg, HJ95_RS08455, HJ95_RS08410, HJ95_RS08405, 1001717.3.1611_10.peg, 1001717.3.1750_9.peg, 1001717.3.1751_10.peg, 1001717.3.4445_10.peg, 1001717.3.3247_20.peg, 1001717.3.3350_15.peg